Path2Models BMID000000142272: Nitrogen metabolism
Organism: Francisella tularensis subsp. holarctica FSC200
6 reactions and 7 genes.
The model assigns no subsystems; reactions are grouped by the KEGG pathway of their KEGG reaction, so a group may be only a fragment of its pathway. Arrows are two-way because the pipeline did not curate directions.

- H(+) + L-glutamine zwitterion + ADP + phosphate <=> NH4(+) + ATP + L-glutamate in the intracellular. L-Glutamate:ammonia ligase (ADP-forming) (EC 6.3.1.2), encoded by FTS_1848 or FTS_1849.
- H2O + NADP(+) + L-glutamate <=> H(+) + NH4(+) + 2-oxoglutarate + NADPH in the intracellular. L-Glutamate:NADP+ oxidoreductase (deaminating) (EC 1.4.1.13, 1.4.1.2, 1.4.1.3, 1.4.1.4), encoded by FTS_0265 or FTS_0376 or FTS_0783.
- H2O + NAD(+) + L-glutamate <=> H(+) + NADH(2-) + NH4(+) + 2-oxoglutarate in the intracellular. L-glutamate:NAD+ oxidoreductase (deaminating) (EC 1.4.1.2, 1.4.1.3, 1.4.1.4), encoded by FTS_0265 or FTS_0376 or FTS_0783.
- H(+) + NADH(2-) + 2-oxoglutarate + L-glutamine zwitterion <=> NAD(+) + 2 L-glutamate in the intracellular. L-glutamate:NAD+ oxidoreductase (transaminating) (EC 1.4.1.14), encoded by FTS_0265 or FTS_0376 or FTS_0783 or FTS_0599.
- H(+) + 2-oxoglutarate + L-glutamine zwitterion + NADPH <=> NADP(+) + 2 L-glutamate in the intracellular. L-Glutamate:NADP+ oxidoreductase (transaminating) (EC 1.4.1.13), encoded by FTS_0265 or FTS_0376 or FTS_0783 or FTS_0599.
- H(+) + bicarbonate <=> CO(2) + H2O in the intracellular. carbonate hydro-lyase (carbon-dioxide-forming) (EC 1.6.5.4, 4.2.1.1), encoded by FTS_0846.

Genes: FTS_0265, FTS_0376, FTS_0783, FTS_1848, FTS_1849, FTS_0846, FTS_0599